A KEGG organism pathway
Organism: Pseudomonas bambusae (Prokaryotes > Bacteria > other Gammaproteobacteria > Pseudomonas)
The steps and any description are KEGG's general ones. This genome's genes are matched to them by orthology.
Only part of this genome's gene assignments is listed here.

[Reaction sequence 1 (genes listed for only part of it)]
1. Sulfate => Adenylyl sulfate. ATP + Sulfate <=> Diphosphate + Adenylyl sulfate (R00529, EC 2.7.7.4). Catalysed by bifunctional enzyme CysN/CysC: cysN (AAEO81_06090); sulfate adenylyltransferase subunit 2: cysD (AAEO81_06080).
2. Adenylyl sulfate => 3'-Phosphoadenylyl sulfate. ATP + Adenylyl sulfate <=> ADP + 3'-Phosphoadenylyl sulfate (R00509, EC 2.7.1.25). Catalysed by adenylylsulfate kinase: cysC (AAEO81_01560), cysC (AAEO81_10815), cysC (AAEO81_22360); bifunctional enzyme CysN/CysC: cysN.
3. 3'-Phosphoadenylyl sulfate => Sulfite. Reaction R02021.
4. Sulfite => Hydrogen sulfide. Reaction R00858 or R00859.

[Further reactions]
Hydrogen sulfide => L-Cysteine. O-Acetyl-L-serine + Hydrogen sulfide <=> L-Cysteine + Acetate (R00897, EC 2.5.1.47). Catalysed by cysteine synthase: cysK (AAEO81_08585).

The pathway described above: Sulfur cycle - Pseudomonas bambusae
KEGG pathway pbab01320
Class: Pathway map

[Modules complete in this genome]
Cysteine biosynthesis, serine => cysteine (M00021)
Assimilatory sulfate reduction, sulfate => H2S (M00176)
